Pathway: Microbial metabolism in diverse environments - Corynebacterium deserti (part 2 of 2)
KEGG pathway cdx01120
Organism: Corynebacterium deserti (Prokaryotes > Bacteria > Actinomycetota > Corynebacterium)
Genes are placed on KEGG's reference pathway by orthology. The organism may not use every step.

## Further reactions
  Porphobilinogen <=> Hydroxymethylbilane. 4 Porphobilinogen + H2O <=> Hydroxymethylbilane + 4 Ammonia (R00084, EC 2.5.1.61). Catalysed by hydroxymethylbilane synthase: hemC (CDES_02295).
  Hydroxymethylbilane <=> Uroporphyrinogen III. Hydroxymethylbilane <=> Uroporphyrinogen III + H2O (R03165, EC 4.2.1.75). Catalysed by uroporphyrinogen III methyltransferase / synthase: CDES_02350.
  Uroporphyrinogen III <=> Precorrin 2. 2 S-Adenosyl-L-methionine + Uroporphyrinogen III <=> 2 S-Adenosyl-L-homocysteine + Precorrin 2 (R03194, EC 2.1.1.107). Catalysed by uroporphyrin-III C-methyltransferase: CDES_08960; uroporphyrinogen III methyltransferase / synthase: CDES_02350.
  Isocitrate <=> Glyoxylate. Isocitrate <=> Succinate + Glyoxylate (R00479, EC 4.1.3.1). Catalysed by isocitrate/methylisocitrate lyase: aceA.
  3-Phospho-D-glycerate <=> 3-Phosphonooxypyruvate. 3-Phospho-D-glycerate + NAD+ <=> 3-Phosphonooxypyruvate + NADH + H+ (R01513, EC 1.1.1.95). Catalysed by D-3-phosphoglycerate dehydrogenase / 2-oxoglutarate reductase: serA (CDES_06195).
  D-Fructose 6-phosphate <=> D-Fructose 1,6-bisphosphate. Diphosphate + D-Fructose 6-phosphate <=> Orthophosphate + D-Fructose 1,6-bisphosphate (R00764, EC 2.7.1.90). Catalysed by ATP-dependent phosphofructokinase / diphosphate-dependent phosphofructokinase: pfkA.
  D-Ribose 5-phosphate <=> 5-Phospho-alpha-D-ribose 1-diphosphate. ATP + D-Ribose 5-phosphate <=> AMP + 5-Phospho-alpha-D-ribose 1-diphosphate (R01049, EC 2.7.6.1). Catalysed by ribose-phosphate pyrophosphokinase: prs (CDES_04660).
  L-Serine <=> O-Acetyl-L-serine. L-Serine + Acetyl-CoA <=> O-Acetyl-L-serine + CoA (R00586, EC 2.3.1.30). Catalysed by serine O-acetyltransferase: cysE (CDES_11595).
  Hydrogen sulfide + O-Acetyl-L-serine <=> Acetate + L-Cysteine. O-Acetyl-L-serine + Hydrogen sulfide <=> L-Cysteine + Acetate (R00897, EC 2.5.1.47). Catalysed by cysteine synthase: cysK1 (CDES_11590).
  L-Serine <=> 5,10-Methylenetetrahydromethanopterin. L-Serine + 5,6,7,8-Tetrahydromethanopterin <=> 5,10-Methylenetetrahydromethanopterin + Glycine + H2O (R09099, EC 2.1.2.1). Catalysed by glycine hydroxymethyltransferase: glyA.
  2-Phospho-D-glycerate <=> 3-Phospho-D-glycerate (R01518, EC 5.4.2.11). Catalysed by 2,3-bisphosphoglycerate-dependent phosphoglycerate mutase: gpmA (CDES_02220).
  alpha-D-Glucose 6-phosphate <=> beta-D-Fructose 6-phosphate (R02740, EC 5.3.1.9). Catalysed by glucose-6-phosphate isomerase: pgi.
  Toluate <=> cis-1,2-Dihydroxy-4-methylcyclohexa-3,5-diene-1-carboxylate. Toluate + Oxygen + NADPH + H+ <=> cis-1,2-Dihydroxy-4-methylcyclohexa-3,5-diene-1-carboxylate + NADP+ (R05291, EC 1.14.12.-). Catalysed by benzoate/toluate 1,2-dioxygenase subunit alpha: benA; benzoate/toluate 1,2-dioxygenase subunit beta: CDES_10935; benzoate/toluate 1,2-dioxygenase reductase component: CDES_10940.
  cis-1,2-Dihydroxy-4-methylcyclohexa-3,5-diene-1-carboxylate <=> 4-Methylcatechol. cis-1,2-Dihydroxy-4-methylcyclohexa-3,5-diene-1-carboxylate + NADP+ <=> 4-Methylcatechol + CO2 + NADPH + H+ (R05293, EC 1.3.1.67). Catalysed by dihydroxycyclohexadiene carboxylate dehydrogenase: benD.
  Benzene-1,2,4-triol <=> 2-Maleylacetate. Benzene-1,2,4-triol + Oxygen <=> 2-Maleylacetate (R03891, EC 1.13.11.37). Catalysed by hydroxyquinol 1,2-dioxygenase: chqB (CDES_03625).
  Benzene-1,2,4-triol <=> 3-Hydroxy-cis,cis-muconate. Benzene-1,2,4-triol + Oxygen <=> 3-Hydroxy-cis,cis-muconate (R04061, EC 1.13.11.37). Catalysed by hydroxyquinol 1,2-dioxygenase: chqB.
  2,5-Dihydroxybenzoate <=> Maleylpyruvate. 2,5-Dihydroxybenzoate + Oxygen <=> Maleylpyruvate (R02656, EC 1.13.11.4). Catalysed by gentisate 1,2-dioxygenase: CDES_13710.
  Maleylpyruvate <=> 3-Fumarylpyruvate (R03868, EC 5.2.1.4). Catalysed by maleylpyruvate isomerase: CDES_13700.
  3-Fumarylpyruvate <=> Fumarate + Pyruvate. 3-Fumarylpyruvate + H2O <=> Fumarate + Pyruvate (R01085, EC 3.7.1.5). Catalysed by acylpyruvate hydrolase: CDES_09445, CDES_13705.
  Phenol <=> Catechol. Phenol + Oxygen + NADPH + H+ <=> Catechol + NADP+ + H2O (R00815, EC 1.14.13.7). Catalysed by phenol 2-monooxygenase (NADPH): CDES_12135.
  3,4-Dihydroxybenzoate <=> 3-Carboxy-cis,cis-muconate. 3,4-Dihydroxybenzoate + Oxygen <=> 3-Carboxy-cis,cis-muconate (R01631, EC 1.13.11.3). Catalysed by protocatechuate 3,4-dioxygenase, alpha subunit: CDES_10905; protocatechuate 3,4-dioxygenase, beta subunit: pcaH (CDES_10910).
  4-Hydroxybenzoate <=> 3,4-Dihydroxybenzoate. 4-Hydroxybenzoate + Oxygen + NADPH + H+ <=> 3,4-Dihydroxybenzoate + NADP+ + H2O (R01298, EC 1.14.13.2). Catalysed by p-hydroxybenzoate 3-monooxygenase: CDES_05200.
  3-Hydroxybenzoate <=> 2,5-Dihydroxybenzoate. 3-Hydroxybenzoate + Oxygen + NADH + H+ <=> 2,5-Dihydroxybenzoate + NAD+ + H2O (R02589, EC 1.14.13.24). Catalysed by 3-hydroxybenzoate 6-monooxygenase: CDES_13725.
  Benzoate <=> (1R,6S)-1,6-Dihydroxycyclohexa-2,4-diene-1-carboxylate. Benzoate + NADPH + H+ + Oxygen <=> (1R,6S)-1,6-Dihydroxycyclohexa-2,4-diene-1-carboxylate + NADP+ (R05622, EC 1.14.12.10). Catalysed by benzoate/toluate 1,2-dioxygenase subunit alpha: benA; benzoate/toluate 1,2-dioxygenase subunit beta: CDES_10935; benzoate/toluate 1,2-dioxygenase reductase component: CDES_10940.
  2,3-Dihydroxytoluene <=> 2-Hydroxy-6-keto-2,4-heptadienoate. 2,3-Dihydroxytoluene + Oxygen <=> 2-Hydroxy-6-keto-2,4-heptadienoate (R04089, EC 1.13.11.2). Catalysed by catechol 2,3-dioxygenase: CDES_09395.
  3-Cresol <=> 2,3-Dihydroxytoluene. 3-Cresol + Oxygen + NADPH + H+ <=> 2,3-Dihydroxytoluene + NADP+ + H2O (R03566, EC 1.14.13.7). Catalysed by phenol 2-monooxygenase (NADPH): CDES_12135.
  D-Gluconic acid <=> 6-Phospho-D-gluconate. ATP + D-Gluconic acid <=> ADP + 6-Phospho-D-gluconate (R01737, EC 2.7.1.12). Catalysed by gluconokinase: CDES_11245; gluconokinase: CDES_13630.
  L-Aspartate 4-semialdehyde <=> (2S,4S)-4-Hydroxy-2,3,4,5-tetrahydrodipicolinate. L-Aspartate 4-semialdehyde + Pyruvate <=> (2S,4S)-4-Hydroxy-2,3,4,5-tetrahydrodipicolinate + H2O (R10147, EC 4.3.3.7). Catalysed by 4-hydroxy-tetrahydrodipicolinate synthase: dapA (CDES_08825), CDES_09455, CDES_12015.
  Urea <=> HCO3- + Ammonia. Urea + 2 H2O <=> HCO3- + 2 Ammonia (R13420, EC 3.5.1.5). Catalysed by urease subunit alpha: ureC (CDES_00435); urease subunit beta: ureB (CDES_00430); urease subunit gamma: ureA (CDES_00425).
  Ammonia <=> L-Glutamine. ATP + L-Glutamate + Ammonia <=> ADP + Orthophosphate + L-Glutamine (R00253, EC 6.3.1.2). Catalysed by glutamine synthetase: glnA1 (CDES_10035), glnA2 (CDES_10105).
  3'-Phosphoadenylyl sulfate <=> Adenylyl sulfate. 3'-Phosphoadenylyl sulfate + H2O <=> Adenylyl sulfate + Orthophosphate (R00508, EC 3.1.3.7). Catalysed by 3'(2'), 5'-bisphosphate nucleotidase: cysQ (CDES_04260); bifunctional oligoribonuclease and PAP phosphatase NrnA: CDES_08885.
  O-Succinyl-L-homoserine + Hydrogen sulfide <=> L-Homocysteine + Succinate (R01288, EC 2.5.1.48). Catalysed by cystathionine gamma-synthase: metB (CDES_11100).
  3-Oxoadipate <=> 2-Maleylacetate. 3-Oxoadipate + NAD+ <=> 2-Maleylacetate + NADH + H+ (R02988, EC 1.3.1.32). Catalysed by maleylacetate reductase: tftE (CDES_03620).
  3-Oxoadipate <=> 2-Maleylacetate. 3-Oxoadipate + NADP+ <=> 2-Maleylacetate + NADPH + H+ (R02989, EC 1.3.1.32). Catalysed by maleylacetate reductase: tftE.
  Thiosulfate <=> Sulfite. Thiosulfate + Cyanide ion <=> Sulfite + Thiocyanate (R01931, EC 2.8.1.1). Catalysed by thiosulfate/3-mercaptopyruvate sulfurtransferase: thtR (CDES_03550), CDES_06910, CDES_12470.
  D-Glucose 1-phosphate <=> UDP-glucose. UTP + D-Glucose 1-phosphate <=> Diphosphate + UDP-glucose (R00289, EC 2.7.7.9). Catalysed by UTP--glucose-1-phosphate uridylyltransferase: CDES_04420.
  UDP-glucose <=> UDP-glucuronate. UDP-glucose + H2O + 2 NAD+ <=> UDP-glucuronate + 2 NADH + 2 H+ (R00286, EC 1.1.1.22). Catalysed by UDPglucose 6-dehydrogenase: CDES_12790.
  O-Phospho-L-serine <=> L-Serine. O-Phospho-L-serine + H2O <=> L-Serine + Orthophosphate (R00582, EC 3.1.3.3). Catalysed by phosphoserine phosphatase: serB (CDES_11410).
  (R)-Lactate <=> Pyruvate. (R)-Lactate + NAD+ <=> Pyruvate + NADH + H+ (R00704, EC 1.1.1.28). Catalysed by D-lactate dehydrogenase (quinone): dld (CDES_00665).
  Ethanol <=> Acetaldehyde. Ethanol + NADP+ <=> Acetaldehyde + NADPH + H+ (R00746, EC 1.1.1.2). Catalysed by alcohol dehydrogenase (NADP+): adhA (CDES_01805).
  Ethanol <=> Acetaldehyde. Ethanol + NAD+ <=> Acetaldehyde + NADH + H+ (R00754, EC 1.1.1.1). Catalysed by alcohol dehydrogenase, propanol-preferring: adh (CDES_12580).
  D-Fructose 1-phosphate <=> Glycerone phosphate. D-Fructose 1-phosphate <=> Glycerone phosphate + D-Glyceraldehyde (R02568, EC 4.1.2.13). Catalysed by fructose-bisphosphate aldolase, class II: fba.
  beta-D-Glucose <=> beta-D-Glucose 6-phosphate. ATP + beta-D-Glucose <=> ADP + beta-D-Glucose 6-phosphate (R01600, EC 2.7.1.2). Catalysed by glucokinase: CDES_09910, CDES_12020.
  beta-D-Glucose <=> beta-D-Glucose 6-phosphate. Polyphosphate + beta-D-Glucose <=> Polyphosphate + beta-D-Glucose 6-phosphate (R02187, EC 2.7.1.63). Catalysed by polyphosphate glucokinase: ppgK (CDES_08530).
  alpha-D-Glucose <=> alpha-D-Glucose 6-phosphate. ATP + alpha-D-Glucose <=> ADP + alpha-D-Glucose 6-phosphate (R01786, EC 2.7.1.2). Catalysed by glucokinase: CDES_09910, CDES_12020.
  alpha-D-Glucose <=> alpha-D-Glucose 6-phosphate. Polyphosphate + alpha-D-Glucose <=> Polyphosphate + alpha-D-Glucose 6-phosphate (R02189, EC 2.7.1.63). Catalysed by polyphosphate glucokinase: ppgK.
  D-Glucose 1-phosphate <=> alpha-D-Glucose 6-phosphate (R00959, EC 5.4.2.2). Catalysed by phosphoglucomutase: celB (CDES_11495).
  myo-Inositol <=> 2,4,6/3,5-Pentahydroxycyclohexanone. myo-Inositol + NAD+ <=> 2,4,6/3,5-Pentahydroxycyclohexanone + NADH + H+ (R01183, EC 1.1.1.18). Catalysed by myo-inositol 2-dehydrogenase / D-chiro-inositol 1-dehydrogenase: iolG (CDES_00995), CDES_09520, idhA (CDES_13875), CDES_13880.
  2,4,6/3,5-Pentahydroxycyclohexanone <=> 3D-3,5/4-Trihydroxycyclohexane-1,2-dione. 2,4,6/3,5-Pentahydroxycyclohexanone <=> 3D-3,5/4-Trihydroxycyclohexane-1,2-dione + H2O (R02782, EC 4.2.1.44). Catalysed by inosose dehydratase: CDES_00990.
  3D-3,5/4-Trihydroxycyclohexane-1,2-dione <=> 5-Deoxy-D-glucuronate. 3D-3,5/4-Trihydroxycyclohexane-1,2-dione + H2O <=> 5-Deoxy-D-glucuronate (R08603, EC 3.7.1.22). Catalysed by 3D-(3,5/4)-trihydroxycyclohexane-1,2-dione acylhydrolase (decyclizing): CDES_00985.
  5-Deoxy-D-glucuronate <=> 2-Deoxy-5-keto-D-gluconic acid (R08503, EC 5.3.1.30). Catalysed by 5-deoxy-glucuronate isomerase: CDES_00980.
  2-Deoxy-5-keto-D-gluconic acid <=> 2-Deoxy-5-keto-D-gluconic acid 6-phosphate. 2-Deoxy-5-keto-D-gluconic acid + ATP <=> 2-Deoxy-5-keto-D-gluconic acid 6-phosphate + ADP (R05661, EC 2.7.1.92). Catalysed by 5-dehydro-2-deoxygluconokinase: iolC (CDES_00965).
  Benzoyl phosphate <=> Benzoate. Benzoyl phosphate + H2O <=> Benzoate + Orthophosphate (R01421, EC 3.6.1.7). Catalysed by acylphosphatase: CDES_09315.
  L-Homoserine <=> O-Phospho-L-homoserine. ATP + L-Homoserine <=> ADP + O-Phospho-L-homoserine (R01771, EC 2.7.1.39). Catalysed by homoserine kinase: thrB (CDES_05795).
  O-Phospho-L-homoserine <=> L-Threonine. O-Phospho-L-homoserine + H2O <=> L-Threonine + Orthophosphate (R01466, EC 4.2.3.1). Catalysed by threonine synthase: thrC (CDES_10060).
  L-Homoserine <=> L-Aspartate 4-semialdehyde. L-Homoserine + NAD+ <=> L-Aspartate 4-semialdehyde + NADH + H+ (R01773, EC 1.1.1.3). Catalysed by homoserine dehydrogenase: hom (CDES_05790).
  L-Homoserine <=> L-Aspartate 4-semialdehyde. L-Homoserine + NADP+ <=> L-Aspartate 4-semialdehyde + NADPH + H+ (R01775, EC 1.1.1.3). Catalysed by homoserine dehydrogenase: hom.
  L-Homoserine <=> O-Succinyl-L-homoserine. Succinyl-CoA + L-Homoserine <=> CoA + O-Succinyl-L-homoserine (R01777, EC 2.3.1.46). Catalysed by homoserine O-acetyltransferase/O-succinyltransferase: metX (CDES_03340), CDES_04225.
  (S)-Lactate <=> Pyruvate. (S)-Lactate + NAD+ <=> Pyruvate + NADH + H+ (R00703, EC 1.1.1.27). Catalysed by L-lactate dehydrogenase: ldh (CDES_13170).
  N-Succinyl-LL-2,6-diaminoheptanedioate <=> LL-2,6-Diaminoheptanedioate. N-Succinyl-LL-2,6-diaminoheptanedioate + H2O <=> Succinate + LL-2,6-Diaminoheptanedioate (R02734, EC 3.5.1.18). Catalysed by succinyl-diaminopimelate desuccinylase: dapE (CDES_05365).
  LL-2,6-Diaminoheptanedioate <=> meso-2,6-Diaminoheptanedioate (R02735, EC 5.1.1.7). Catalysed by diaminopimelate epimerase: dapF (CDES_08695).
  meso-2,6-Diaminoheptanedioate <=> L-Lysine. meso-2,6-Diaminoheptanedioate <=> L-Lysine + CO2 (R00451, EC 4.1.1.20). Catalysed by diaminopimelate decarboxylase: lysA (CDES_05775), CDES_09645.
  D-Fructose <=> D-Fructose 1-phosphate. Protein N(pi)-phospho-L-histidine + D-Fructose <=> Protein histidine + D-Fructose 1-phosphate (R03232, EC 2.7.1.202). Catalysed by fructose PTS system EIIA component: CDES_13555; fructose PTS system EIIB component: CDES_13560; fructose PTS system EIIBC or EIIC component: CDES_08660, CDES_13565.
  2-Carboxy-2,5-dihydro-5-oxofuran-2-acetate <=> 3-Carboxy-cis,cis-muconate (R03307, EC 5.5.1.2). Catalysed by 3-carboxy-cis,cis-muconate cycloisomerase: purB (CDES_01050), CDES_09210, CDES_10900.
  2-Carboxy-2,5-dihydro-5-oxofuran-2-acetate <=> 2-Oxo-2,3-dihydrofuran-5-acetate. 2-Carboxy-2,5-dihydro-5-oxofuran-2-acetate <=> 2-Oxo-2,3-dihydrofuran-5-acetate + CO2 (R03470, EC 4.1.1.44). Catalysed by 4-carboxymuconolactone decarboxylase: CDES_10895.
  D-Allose 6-phosphate <=> D-Allulose 6-phosphate (R09030, EC 5.3.1.6). Catalysed by ribose 5-phosphate isomerase B: rpiB.
  D-Allulose 6-phosphate <=> D-Fructose 6-phosphate (R09031, EC 5.1.3.-). Catalysed by D-allulose-6-phosphate 3-epimerase: alsE (CDES_13570).
  2-Chloromaleylacetate <=> 2-Maleylacetate. 2-Chloromaleylacetate + NADH <=> 2-Maleylacetate + NAD+ + Cl- (R05355, EC 1.3.1.32). Catalysed by maleylacetate reductase: tftE.
  O-Phospho-L-serine <=> 3-Phosphonooxypyruvate. O-Phospho-L-serine + 2-Oxoglutarate <=> 3-Phosphonooxypyruvate + L-Glutamate (R04173, EC 2.6.1.52). Catalysed by phosphoserine aminotransferase: serC (CDES_04170).
  2,3,4,5-Tetrahydrodipicolinate <=> (2S,4S)-4-Hydroxy-2,3,4,5-tetrahydrodipicolinate. 2,3,4,5-Tetrahydrodipicolinate + NAD+ + H2O <=> (2S,4S)-4-Hydroxy-2,3,4,5-tetrahydrodipicolinate + NADH + H+ (R04198, EC 1.17.1.8). Catalysed by 4-hydroxy-tetrahydrodipicolinate reductase: dapB (CDES_08835).
  2,3,4,5-Tetrahydrodipicolinate <=> (2S,4S)-4-Hydroxy-2,3,4,5-tetrahydrodipicolinate. 2,3,4,5-Tetrahydrodipicolinate + NADP+ + H2O <=> (2S,4S)-4-Hydroxy-2,3,4,5-tetrahydrodipicolinate + NADPH + H+ (R04199, EC 1.17.1.8). Catalysed by 4-hydroxy-tetrahydrodipicolinate reductase: dapB.
  3-Chloro-cis,cis-muconate <=> Protoanemonin. 3-Chloro-cis,cis-muconate <=> Protoanemonin + Hydrochloric acid + CO2 (R05390, EC 5.5.1.1). Catalysed by muconate cycloisomerase: catB.
  2-Bromomaleylacetate <=> 2-Maleylacetate. 2-Bromomaleylacetate + NADH + H+ <=> 2-Maleylacetate + NAD+ + Bromide (R07781, EC 1.3.1.32). Catalysed by maleylacetate reductase: tftE.
  2,3,4,5-Tetrahydrodipicolinate <=> N-Succinyl-2-L-amino-6-oxoheptanedioate. Succinyl-CoA + 2,3,4,5-Tetrahydrodipicolinate + H2O <=> CoA + N-Succinyl-2-L-amino-6-oxoheptanedioate (R04365, EC 2.3.1.117). Catalysed by 2,3,4,5-tetrahydropyridine-2,6-dicarboxylate N-succinyltransferase: dapD (CDES_05350), CDES_05360.
  N-Succinyl-LL-2,6-diaminoheptanedioate <=> N-Succinyl-2-L-amino-6-oxoheptanedioate. N-Succinyl-LL-2,6-diaminoheptanedioate + 2-Oxoglutarate <=> N-Succinyl-2-L-amino-6-oxoheptanedioate + L-Glutamate (R04475, EC 2.6.1.17). Catalysed by acetylornithine/N-succinyldiaminopimelate aminotransferase: argD (CDES_06780); N-succinyldiaminopimelate aminotransferase: dapC (CDES_04095).
  3-Sulfocatechol <=> 2-Hydroxymuconate. 3-Sulfocatechol + Oxygen + H2O <=> 2-Hydroxymuconate + Sulfite (R07795, EC 1.13.11.2). Catalysed by catechol 2,3-dioxygenase: CDES_09395.
  4-Methylmuconolactone <=> 3-Methyl-cis,cis-hexadienedioate (R05300, EC 5.5.1.1). Catalysed by muconate cycloisomerase: catB.
  trans-3-Chloro-2-propene-1-ol <=> trans-3-Chloroallyl aldehyde. trans-3-Chloro-2-propene-1-ol + NAD+ <=> trans-3-Chloroallyl aldehyde + NADH + H+ (R05233, EC 1.1.1.1). Catalysed by alcohol dehydrogenase, propanol-preferring: adh.
  cis-3-Chloro-2-propene-1-ol <=> cis-3-Chloroallyl aldehyde. cis-3-Chloro-2-propene-1-ol + NAD+ <=> cis-3-Chloroallyl aldehyde + NADH + H+ (R05234, EC 1.1.1.1). Catalysed by alcohol dehydrogenase, propanol-preferring: adh.
  2,4-Dichlorophenol <=> 3,5-Dichlorocatechol. 2,4-Dichlorophenol + Oxygen + NADPH + H+ <=> 3,5-Dichlorocatechol + NADP+ + H2O (R03997, EC 1.14.13.20). Catalysed by 2,4-dichlorophenol 6-monooxygenase: tfdB (CDES_03630).
  3-Vinylcatechol <=> 2-Hydroxy-6-oxoocta-2,4,7-trienoate. 3-Vinylcatechol + Oxygen <=> 2-Hydroxy-6-oxoocta-2,4,7-trienoate (R05404, EC 1.13.11.2). Catalysed by catechol 2,3-dioxygenase: CDES_09395.
  4-Chlorophenol <=> 4-Chlorocatechol. 4-Chlorophenol + Oxygen + NADPH + H+ <=> 4-Chlorocatechol + NADP+ + H2O (R05441, EC 1.14.13.20). Catalysed by 2,4-dichlorophenol 6-monooxygenase: tfdB.
  4-Chlorocatechol <=> 3-Chloro-cis,cis-muconate. 4-Chlorocatechol + Oxygen <=> 3-Chloro-cis,cis-muconate (R04258, EC 1.13.11.1). Catalysed by catechol 1,2-dioxygenase: catA.
  4-Chlorocatechol <=> 5-Chloro-2-hydroxymuconic semialdehyde. 4-Chlorocatechol + Oxygen <=> 5-Chloro-2-hydroxymuconic semialdehyde (R05406, EC 1.13.11.2). Catalysed by catechol 2,3-dioxygenase: CDES_09395.
  Lactoyl-CoA <=> (S)-Lactate. Lactoyl-CoA + Acetate <=> (S)-Lactate + Acetyl-CoA (R05508, EC 2.8.3.1). Catalysed by propionate CoA-transferase: CDES_13945.
  2,5-Dichloro-4-oxohex-2-enedioate <=> 2-Chloro-3-oxoadipate. 2,5-Dichloro-4-oxohex-2-enedioate + 2 NADH + 2 H+ <=> 2-Chloro-3-oxoadipate + Hydrochloric acid + 2 NAD+ (R06848, EC 1.3.1.32). Catalysed by maleylacetate reductase: tftE.
  1-Hydroxymethylnaphthalene <=> 1-Naphthaldehyde. 1-Hydroxymethylnaphthalene + NAD+ <=> 1-Naphthaldehyde + NADH + H+ (R06917, EC 1.1.1.1). Catalysed by alcohol dehydrogenase, propanol-preferring: adh.
  (2-Naphthyl)methanol <=> 2-Naphthaldehyde. (2-Naphthyl)methanol + NAD+ <=> 2-Naphthaldehyde + NADH + H+ (R06927, EC 1.1.1.1). Catalysed by alcohol dehydrogenase, propanol-preferring: adh.
  2-Fluorobenzoate <=> 2-Fluorocyclohexadiene-cis,cis-1,2-diol-1-carboxylate. 2-Fluorobenzoate + NADH + H+ + Oxygen <=> 2-Fluorocyclohexadiene-cis,cis-1,2-diol-1-carboxylate + NAD+ (R08100, EC 1.14.12.10). Catalysed by benzoate/toluate 1,2-dioxygenase subunit alpha: benA; benzoate/toluate 1,2-dioxygenase subunit beta: CDES_10935; benzoate/toluate 1,2-dioxygenase reductase component: CDES_10940.
  2-Fluorobenzoate <=> 6-Fluorocyclohexadiene-cis,cis-1,2-diol-1-carboxylate. 2-Fluorobenzoate + NADH + H+ + Oxygen <=> 6-Fluorocyclohexadiene-cis,cis-1,2-diol-1-carboxylate + NAD+ (R08101, EC 1.14.12.10). Catalysed by benzoate/toluate 1,2-dioxygenase subunit alpha: benA; benzoate/toluate 1,2-dioxygenase subunit beta: CDES_10935; benzoate/toluate 1,2-dioxygenase reductase component: CDES_10940.
  3-Fluorocatechol <=> 2-Fluoro-cis,cis-muconate. 3-Fluorocatechol + Oxygen <=> 2-Fluoro-cis,cis-muconate (R08114, EC 1.13.11.1). Catalysed by catechol 1,2-dioxygenase: catA.
  4-Fluorocatechol <=> 3-Fluoro-cis,cis-muconate. 4-Fluorocatechol + Oxygen <=> 3-Fluoro-cis,cis-muconate (R08115, EC 1.13.11.1). Catalysed by catechol 1,2-dioxygenase: catA.
  3-Fluoro-cis,cis-muconate <=> 4-Fluoromuconolactone (R08116, EC 5.5.1.1). Catalysed by muconate cycloisomerase: catB.
  3-Fluorobenzoate <=> 3-Fluorocyclohexadiene-cis,cis-1,2-diol-1-carboxylate. 3-Fluorobenzoate + NADH + Oxygen + H+ <=> 3-Fluorocyclohexadiene-cis,cis-1,2-diol-1-carboxylate + NAD+ (R08108, EC 1.14.12.10). Catalysed by benzoate/toluate 1,2-dioxygenase subunit alpha: benA; benzoate/toluate 1,2-dioxygenase subunit beta: CDES_10935; benzoate/toluate 1,2-dioxygenase reductase component: CDES_10940.
  3-Fluorocyclohexadiene-cis,cis-1,2-diol-1-carboxylate <=> 3-Fluorocatechol. 3-Fluorocyclohexadiene-cis,cis-1,2-diol-1-carboxylate + NAD+ <=> 3-Fluorocatechol + NADH + CO2 + H+ (R08111, EC 1.3.1.25). Catalysed by dihydroxycyclohexadiene carboxylate dehydrogenase: benD.
  3-Fluorobenzoate <=> 5-Fluorocyclohexadiene-cis,cis-1,2-diol-1-carboxylate. 3-Fluorobenzoate + NADH + H+ + Oxygen <=> 5-Fluorocyclohexadiene-cis,cis-1,2-diol-1-carboxylate + NAD+ (R08109, EC 1.14.12.10). Catalysed by benzoate/toluate 1,2-dioxygenase subunit alpha: benA; benzoate/toluate 1,2-dioxygenase subunit beta: CDES_10935; benzoate/toluate 1,2-dioxygenase reductase component: CDES_10940.
  5-Fluorocyclohexadiene-cis,cis-1,2-diol-1-carboxylate <=> 4-Fluorocatechol. 5-Fluorocyclohexadiene-cis,cis-1,2-diol-1-carboxylate + NAD+ <=> 4-Fluorocatechol + NADH + CO2 + H+ (R08112, EC 1.3.1.25). Catalysed by dihydroxycyclohexadiene carboxylate dehydrogenase: benD.
  4-Fluorobenzoate <=> 4-Fluorocyclohexadiene-cis,cis-1,2-diol-1-carboxylate. 4-Fluorobenzoate + NADH + H+ + Oxygen <=> 4-Fluorocyclohexadiene-cis,cis-1,2-diol-1-carboxylate + NAD+ (R08110, EC 1.14.12.10). Catalysed by benzoate/toluate 1,2-dioxygenase subunit alpha: benA; benzoate/toluate 1,2-dioxygenase subunit beta: CDES_10935; benzoate/toluate 1,2-dioxygenase reductase component: CDES_10940.
  4-Fluorocyclohexadiene-cis,cis-1,2-diol-1-carboxylate <=> 4-Fluorocatechol. 4-Fluorocyclohexadiene-cis,cis-1,2-diol-1-carboxylate + NAD+ <=> 4-Fluorocatechol + NADH + CO2 + H+ (R08113, EC 1.3.1.25). Catalysed by dihydroxycyclohexadiene carboxylate dehydrogenase: benD.
  L-Fuconate <=> 2-Dehydro-3-deoxy-L-fuconate. L-Fuconate <=> 2-Dehydro-3-deoxy-L-fuconate + H2O (R03688, EC 4.2.1.68). Catalysed by L-fuconate dehydratase: CDES_14275.
  Tetrachlorocatechol <=> Tetrachloro-cis,cis-muconate. Tetrachlorocatechol + Oxygen <=> Tetrachloro-cis,cis-muconate (R09134, EC 1.13.11.1). Catalysed by catechol 1,2-dioxygenase: catA.
  2,3,5-Trichloromaleylacetate <=> 2,4-Dichloro-3-oxoadipate. 2,3,5-Trichloromaleylacetate + 2 NADH + 2 H+ <=> 2,4-Dichloro-3-oxoadipate + 2 NAD+ + Hydrochloric acid (R09137, EC 1.3.1.32). Catalysed by maleylacetate reductase: tftE.
  2,3,5-Trichloromaleylacetate <=> 2,4-Dichloro-3-oxoadipate. 2,3,5-Trichloromaleylacetate + 2 NADPH + 2 H+ <=> 2,4-Dichloro-3-oxoadipate + 2 NADP+ + Hydrochloric acid (R09138, EC 1.3.1.32). Catalysed by maleylacetate reductase: tftE.
  2-Chloro-5-methylmaleylacetate <=> 5-Methylmaleylacetate. 2-Chloro-5-methylmaleylacetate + NADH + H+ <=> 5-Methylmaleylacetate + NAD+ + Hydrochloric acid (R09223, EC 1.3.1.32). Catalysed by maleylacetate reductase: tftE.
  5-Methylmaleylacetate <=> 2-Methyl-3-oxoadipate. 5-Methylmaleylacetate + NADH + H+ <=> 2-Methyl-3-oxoadipate + NAD+ (R09224, EC 1.3.1.32). Catalysed by maleylacetate reductase: tftE.
  1D-chiro-Inositol <=> 1-Keto-D-chiro-inositol. 1D-chiro-Inositol + NAD+ <=> 1-Keto-D-chiro-inositol + NADH + H+ (R09951, EC 1.1.1.369). Catalysed by myo-inositol 2-dehydrogenase / D-chiro-inositol 1-dehydrogenase: iolG, CDES_09520, idhA, CDES_13880.
  Methanesulfonic acid <=> Sulfite. Methanesulfonic acid + Reduced FMN + Oxygen <=> FMN + Sulfite + H2O + Formaldehyde (R10206, EC 1.14.14.34, 1.14.14.5). Catalysed by FMN reductase: CDES_08215; alkanesulfonate monooxygenase: ssuD (CDES_05930).

## Modules complete in this genome
  Formaldehyde assimilation, ribulose monophosphate pathway (M00345)
  Pentose phosphate pathway (Pentose phosphate cycle) (M00004)
  Pentose phosphate pathway, oxidative phase, glucose-6P => ribulose-5P (M00006)
  Pentose phosphate pathway, non-oxidative phase, fructose-6P => ribose-5P (M00007)
  Benzoate degradation, benzoate => catechol / methylbenzoate => methylcatechol (M00551)
  Catechol ortho-cleavage, catechol => 3-oxoadipate (M00568)
  Phosphate acetyltransferase-acetate kinase pathway, acetyl-CoA => acetate (M00579)
  CAM (Crassulacean acid metabolism), dark (M00168)
  Methylcitrate cycle (M00982)
